Lysine biosynthesis in Yarrowia lipolytica
Subsystem of v4.1.2 (Halion1/dFBA-Y.lipo), a genome-scale metabolic model of Yarrowia lipolytica. It holds 16 reactions and 13 genes.

reaction | equation | compartment | EC | gene rule | PMID
aspartate kinase | ATP + L-aspartate -> 4-phospho-L-aspartate + ADP | cytoplasm | 2.7.2.4 | YALI0D11704g | 9315655
aspartate-semialdehyde dehydrogenase | 4-phospho-L-aspartate + H+ + NADPH -> L-aspartate 4-semialdehyde + NADP(+) + phosphate | cytoplasm | 1.2.1.11 | YALI0D13596g | 2570346
homoserine dehydrogenase (NADH) | H+ + L-aspartate 4-semialdehyde + NADH -> L-homoserine + NAD | cytoplasm | 1.1.1.3 | YALI0D01089g | 8500624, 11341914
homoserine dehydrogenase (NADP) | H+ + L-aspartate 4-semialdehyde + NADPH -> L-homoserine + NADP(+) | cytoplasm | 1.1.1.3 | YALI0D01089g | 8500624
homocitrate synthase | 2-oxoglutarate + acetyl-CoA + H2O -> CoA + H+ + homocitrate | nucleus | 2.3.3.14 | YALI0F31075g | -
homocitrate synthase | 2-oxoglutarate + acetyl-CoA + H2O -> CoA + H+ + homocitrate | mitochondrion | 2.3.3.14 | YALI0F31075g | -
2-methylcitrate dehydratase | homocitrate <-> but-1-ene-1,2,4-tricarboxylic acid + H2O | mitochondrion | 4.2.1.36 | YALI0E02728g | 5908136
homoacontinate hydratase | but-1-ene-1,2,4-tricarboxylic acid + H2O <-> homoisocitrate | mitochondrion | 4.2.1.36 | YALI0E02728g | 2507177
homoisocitrate dehydrogenase | homoisocitrate + NAD -> 2-oxoadipic acid + CO2 + H+ + NADH | mitochondrion | 1.1.1.87 | YALI0D10593g | 10714900
2-aminoadipate transaminase | 2-oxoadipic acid + L-glutamate <-> 2-oxoglutarate + L-2-aminoadipate | cytoplasm | 2.6.1.39, 2.6.1.57, 2.6.1.7 | YALI0E08360g or YALI0E20977g or YALI0E28787g | 10714900, 19342587
phenylalanine transaminase | 2-oxoglutarate + L-phenylalanine <-> keto-phenylpyruvate + L-glutamate | cytoplasm | 2.6.1.39, 2.6.1.57 | YALI0E20977g | 9491082, 9491083
saccharopine dehydrogenase (NADP, L-glutamate forming) | H+ + L-allysine + L-glutamate + NADPH -> H2O + L-saccharopine + NADP(+) | cytoplasm | 1.5.1.10 | YALI0D22891g | 3123231
saccharopine dehydrogenase (NAD, L-lysine forming) | H2O + L-saccharopine + NAD -> 2-oxoglutarate + H+ + L-lysine + NADH | cytoplasm | 1.5.1.7 | YALI0B15444g | 3928261
tryptophan transaminase | 2-oxoglutarate + L-tryptophan -> indole-3-pyruvate + L-glutamate | cytoplasm | 2.6.1.39, 2.6.1.57 | YALI0E20977g | 9491082, 9491083
tyrosine transaminase | 3-(4-hydroxyphenyl)pyruvate + L-glutamate <-> 2-oxoglutarate + L-tyrosine | cytoplasm | 2.6.1.39, 2.6.1.57 | YALI0E20977g | 9491082, 9491083
L-aminoadipate-semialdehyde dehydrogenase (NADPH) | ATP + H+ + L-2-aminoadipate + NADPH -> AMP + diphosphate + L-allysine + NADP(+) | cytoplasm | 1.2.1.31, 1.2.1.95, 2.7.8.7 | YALI0E06457g and YALI0E09306g | 3928261